Pathway: Pantothenate and CoA biosynthesis - Streptococcus pyogenes MGAS10270 (serotype M2)
KEGG pathway sph00770
Organism: Streptococcus pyogenes MGAS10270 (serotype M2) (Prokaryotes > Bacteria > Bacilli > Streptococcus)
The steps and any description are KEGG's general ones. This genome's genes are matched to them by orthology.
Class: Metabolism > Metabolism of cofactors and vitamins

Coenzyme A biosynthesis, pantothenate => CoA (module M00120, complete in this genome)
Step 1: Pantothenate => D-4'-Phosphopantothenate. ATP + Pantothenate <=> ADP + D-4'-Phosphopantothenate (R03018, EC 2.7.1.33). Catalysed by type I pantothenate kinase: coaA (MGAS10270_Spy1059).
Step 2: D-4'-Phosphopantothenate => (R)-4'-Phosphopantothenoyl-L-cysteine. CTP + D-4'-Phosphopantothenate + L-Cysteine <=> CMP + Diphosphate + (R)-4'-Phosphopantothenoyl-L-cysteine (R04231, EC 6.3.2.5). Catalysed by phosphopantothenate---cysteine ligase (CTP): dpfB (MGAS10270_Spy1049).
Step 3: (R)-4'-Phosphopantothenoyl-L-cysteine => Pantetheine 4'-phosphate. (R)-4'-Phosphopantothenoyl-L-cysteine <=> Pantetheine 4'-phosphate + CO2 (R03269, EC 4.1.1.36). Catalysed by phosphopantothenoylcysteine decarboxylase: dfp (MGAS10270_Spy1050).
Step 4: Pantetheine 4'-phosphate <=> Dephospho-CoA. ATP + Pantetheine 4'-phosphate <=> Diphosphate + Dephospho-CoA (R03035, EC 2.7.7.3). Catalysed by pantetheine-phosphate adenylyltransferase: MGAS10270_Spy1282.
Step 5: Dephospho-CoA => CoA. ATP + Dephospho-CoA <=> ADP + CoA (R00130, EC 2.7.1.24). Catalysed by dephospho-CoA kinase: MGAS10270_Spy0410.

Further reactions
2-Dehydropantoate <=> (R)-Pantoate. (R)-Pantoate + NADP+ <=> 2-Dehydropantoate + NADPH + H+ (R02472, EC 1.1.1.169). Catalysed by 2-dehydropantoate 2-reductase: apbA (MGAS10270_Spy0718).
L-Valine <=> 3-Methyl-2-oxobutanoic acid. L-Valine + 2-Oxoglutarate <=> 3-Methyl-2-oxobutanoic acid + L-Glutamate (R01214, EC 2.6.1.42). Catalysed by branched-chain amino acid aminotransferase: bcaT (MGAS10270_Spy0772).
CoA + Apo-[acyl-carrier protein] => Acyl-carrier protein + Adenosine 3',5'-bisphosphate. CoA + Apo-[acyl-carrier protein] <=> Adenosine 3',5'-bisphosphate + Acyl-carrier protein (R01625, EC 2.7.8.7). Catalysed by holo-[acyl-carrier protein] synthase: alr (MGAS10270_Spy1601).
Pantetheine => Pantetheine 4'-phosphate. ATP + Pantetheine <=> ADP + Pantetheine 4'-phosphate (R02971, EC 2.7.1.33). Catalysed by type I pantothenate kinase: coaA.
N-((R)-Pantothenoyl)-L-cysteine => (R)-4'-Phosphopantothenoyl-L-cysteine. ATP + N-((R)-Pantothenoyl)-L-cysteine <=> ADP + (R)-4'-Phosphopantothenoyl-L-cysteine (R04391, EC 2.7.1.33). Catalysed by type I pantothenate kinase: coaA.

Modules complete in this genome
Coenzyme A biosynthesis, pantothenate => CoA (M00120)
